One subsystem of SRR9219922.asm1 (Gibbons-Lab/2021_microbiome_course_data), a genome-scale metabolic model of an organism or community that the file does not name: 111 reactions and 19 genes.
The model file names no subsystems; reactions are grouped by the subsystem or pathway that their identifiers have in BiGG, VMH, KEGG or MetaCyc, so a group may be only a fragment of its pathway.

- 2-Acyl-sn-glycero-3-phosphoethanolamine (n-C14:0) + ATP + Tetradecanoate (n-C14:0) → AMP + Phosphatidylethanolamine (ditetradecanoyl, n-C14:0) + Diphosphate in the cytosol. 2-acyl-glycerophospho-ethanolamine acyltransferase (n-C14:0), encoded by k141_31_8. MetaNetX MNXR94758.
- 2-Acyl-sn-glycero-3-phosphoethanolamine (n-C16:0) + ATP + Hexadecanoate (n-C16:0) → AMP + Phosphatidylethanolamine (dihexadecanoyl, n-C16:0) + Diphosphate in the cytosol. 2-acyl-glycerophospho-ethanolamine acyltransferase (n-C16:0) (EC 2.3.1.40), encoded by k141_31_8. MetaNetX MNXR94760.
- 2-Acyl-sn-glycero-3-phosphoethanolamine (n-C18:0) + ATP + Octadecanoate (n-C18:0) → AMP + Phosphatidylethanolamine (dioctadecanoyl, n-C18:0) + Diphosphate in the cytosol. 2-acyl-glycerophospho-ethanolamine acyltransferase (n-C18:0) (EC 2.3.1.40), encoded by k141_31_8. MetaNetX MNXR94762.
- 2-Acyl-sn-glycero-3-phosphoethanolamine (n-C18:1) + ATP + Octadecenoate (n-C18:1) → AMP + Phosphatidylethanolamine (dioctadec-11-enoyl, n-C18:1) + Diphosphate in the cytosol. 2-acyl-glycerophospho-ethanolamine acyltransferase (n-C18:1), encoded by k141_31_8. MetaNetX MNXR94763.
- Dodecanoyl-ACP (n-C12:0ACP) + H+ + Phosphate → Acyl carrier protein + Dodecanoly-phosphate (n-C12:0) in the cytosol. Acyl-(acyl carrier protein):phosphate acyltransferase (C12:0), encoded by k141_317_2 or k141_348_13 or (k141_317_2 and k141_348_13). MetaNetX MNXR95395.
- Dodecanoly-phosphate (n-C12:0) + Glycerol 3-phosphate → 1-dodecanoyl-sn-glycerol 3-phosphate + H+ + Phosphate in the cytosol. Acyl-phosphate:glycerol-3-phosphate acyltransferase (C12:0), encoded by k141_267_58. MetaNetX MNXR95869.
- 1-dodecanoyl-sn-glycerol 3-phosphate + Dodecanoyl-ACP (n-C12:0ACP) → Acyl carrier protein + 1,2-didodecanoyl-sn-glycerol 3-phosphate in the cytosol. 1-tetradecanoyl-sn-glycerol 3-phosphate O-acyltransferase (n-C12:0) (EC 2.3.1.51), encoded by k141_95_26. MetaNetX MNXR95558.
- CTP + H+ + 1,2-didodecanoyl-sn-glycerol 3-phosphate → CDP-1,2-didodecanoylglycerol + Diphosphate in the cytosol. CDP-diacylglycerol synthetase (n-C12:0) (EC 2.7.7.41), encoded by k141_275_19 or k141_429_25. MetaNetX MNXR97154.
- CDP-1,2-didodecanoylglycerol + Glycerol 3-phosphate → CMP + H+ + Phosphatidylglycerophosphate (didodecanoyl, n-C12:0) in the cytosol. Phosphatidylglycerol synthase (n-C12:0) (EC 2.7.8.5), encoded by k141_293_33. MetaNetX MNXR102589.
- H2O + Phosphatidylglycerophosphate (didodecanoyl, n-C12:0) → Phosphatidylglycerol (didodecanoyl, n-C12:0) + Phosphate in the cytosol. Phosphatidylglycerol phosphate phosphatase (n-C14:0) (EC 3.1.3.27), encoded by k141_115_33. MetaNetX MNXR102560.
- CDP-1,2-didodecanoylglycerol + L-Serine → CMP + H+ + Phosphatidylserine (didodecanoyl, n-C12:0) in the cytosol. Phosphatidylserine syntase (n-C12:0) (EC 2.7.8.8), encoded by k141_420_14. MetaNetX MNXR103266.
- H+ + Phosphatidylserine (didodecanoyl, n-C12:0) → CO2 + Phosphatidylethanolamine (didodecanoyl, n-C12:0) in the cytosol. Phosphatidylserine decarboxylase (n-C12:0) (EC 4.1.1.65), encoded by k141_420_13. MetaNetX MNXR103229.
- H+ + Phosphate + Cis-tetradec-7-enoyl-[acyl-carrier protein] (n-C14:1) → Acyl carrier protein + Tetradecanoyl-phosphate (n-C14:1) in the cytosol. Acyl-(acyl carrier protein):phosphate acyltransferase (C14:1), encoded by k141_317_2 or k141_348_13 or (k141_317_2 and k141_348_13). MetaNetX MNXR95397.
- Glycerol 3-phosphate + Tetradecanoyl-phosphate (n-C14:1) → 1-tetradec-7-enoyl-sn-glycerol 3-phosphate + H+ + Phosphate in the cytosol. Acyl-phosphate:glycerol-3-phosphate acyltransferase (C14:1), encoded by k141_267_58. MetaNetX MNXR95871.
- 1-tetradec-7-enoyl-sn-glycerol 3-phosphate + Cis-tetradec-7-enoyl-[acyl-carrier protein] (n-C14:1) → Acyl carrier protein + 1,2-ditetradec-7-enoyl-sn-glycerol 3-phosphate in the cytosol. 1-tetradec-7-enoyl-sn-glycerol 3-phosphate O-acyltransferase (n-C14:1) (EC 2.3.1.51), no gene assigned. MetaNetX MNXR95560.
- CTP + H+ + 1,2-ditetradec-7-enoyl-sn-glycerol 3-phosphate → CDP-1,2-ditetradec-7-enoylglycerol + Diphosphate in the cytosol. CDP-diacylglycerol synthetase (n-C14:1) (EC 2.7.7.41), encoded by k141_429_25. MetaNetX MNXR97156.
- CDP-1,2-ditetradec-7-enoylglycerol + Glycerol 3-phosphate → CMP + H+ + Phosphatidylglycerophosphate (ditetradec-7-enoyl, n-C14:1) in the cytosol. Phosphatidylglycerol synthase (n-C14:1), encoded by k141_293_33. MetaNetX MNXR102591.
- H2O + Phosphatidylglycerophosphate (ditetradec-7-enoyl, n-C14:1) → Phosphatidylglycerol (ditetradec-7-enoyl, n-C14:1) + Phosphate in the cytosol. Phosphatidylglycerol phosphate phosphatase (n-C14:1), encoded by k141_115_33. MetaNetX MNXR102562.
- CDP-1,2-ditetradec-7-enoylglycerol + L-Serine → CMP + H+ + Phosphatidylserine (ditetradec-7-enoyl, n-C14:1) in the cytosol. Phosphatidylserine syntase (n-C14:1), encoded by k141_420_14. MetaNetX MNXR103268.
- H+ + Phosphatidylserine (ditetradec-7-enoyl, n-C14:1) → CO2 + Phosphatidylethanolamine (ditetradec-7-enoyl, n-C14:1) in the cytosol. Phosphatidylserine decarboxylase (n-C14:1), encoded by k141_420_13. MetaNetX MNXR103231.
- H2O + 1,2-ditetradec-7-enoyl-sn-glycerol 3-phosphate → 1,2-Diacyl-sn-glycerol (ditetradec-7-enoyl, n-C14:1) + Phosphate in the cytosol. Phosphatidate phosphatase (n-C14:1), encoded by k141_115_33. MetaNetX MNXR102349.
- 1,2-Diacyl-sn-glycerol (ditetradec-7-enoyl, n-C14:1) + ATP → ADP + H+ + 1,2-ditetradec-7-enoyl-sn-glycerol 3-phosphate in the cytosol. Diacylglycerol kinase (n-C14:1), no gene assigned. MetaNetX MNXR97093.
- H+ + Cis-hexadec-9-enoyl-[acyl-carrier protein] (n-C16:1) + Phosphate → Acyl carrier protein + Hexadecanoyl-phosphate (n-C16:1) in the cytosol. Acyl-(acyl carrier protein):phosphate acyltransferase (C16:1), encoded by k141_317_2 or k141_348_13 or (k141_317_2 and k141_348_13). MetaNetX MNXR95399.
- Glycerol 3-phosphate + Hexadecanoyl-phosphate (n-C16:1) → 1-hexadec-9-enoyl-sn-glycerol 3-phosphate + H+ + Phosphate in the cytosol. Acyl-phosphate:glycerol-3-phosphate acyltransferase (C16:1), encoded by k141_267_58. MetaNetX MNXR95873.
- 1-hexadec-9-enoyl-sn-glycerol 3-phosphate + Cis-hexadec-9-enoyl-[acyl-carrier protein] (n-C16:1) → Acyl carrier protein + 1,2-dihexadec-9-enoyl-sn-glycerol 3-phosphate in the cytosol. 1-hexadec-7-enoyl-sn-glycerol 3-phosphate O-acyltransferase (n-C16:1) (EC 2.3.1.51), encoded by k141_95_26. MetaNetX MNXR95564.
- CTP + H+ + 1,2-dihexadec-9-enoyl-sn-glycerol 3-phosphate → CDP-1,2-dihexadec-9-enoylglycerol + Diphosphate in the cytosol. CDP-diacylglycerol synthetase (n-C16:1) (EC 2.7.7.41), encoded by k141_275_19 or k141_429_25. MetaNetX MNXR97159.
- CDP-1,2-dihexadec-9-enoylglycerol + Glycerol 3-phosphate → CMP + H+ + Phosphatidylglycerophosphate (dihexadec-9-enoyl, n-C16:1) in the cytosol. Phosphatidylglycerol synthase (n-C16:1) (EC 2.7.8.5), encoded by k141_293_33. MetaNetX MNXR102594.
- H2O + Phosphatidylglycerophosphate (dihexadec-9-enoyl, n-C16:1) → Phosphatidylglycerol (dihexadec-9-enoyl, n-C16:1) + Phosphate in the cytosol. Phosphatidylglycerol phosphate phosphatase (n-C16:1) (EC 3.1.3.27), encoded by k141_115_33. MetaNetX MNXR102565.
- CDP-1,2-dihexadec-9-enoylglycerol + L-Serine → CMP + H+ + Phosphatidylserine (dihexadec-9-enoyl, n-C16:1) in the cytosol. Phosphatidylserine syntase (n-C16:1) (EC 2.7.8.8), encoded by k141_420_14. MetaNetX MNXR103270.
- H+ + Phosphatidylserine (dihexadec-9-enoyl, n-C16:1) → CO2 + Phosphatidylethanolamine (dihexadec-9enoyl, n-C16:1) in the cytosol. Phosphatidylserine decarboxylase (n-C16:1) (EC 4.1.1.65), encoded by k141_420_13. MetaNetX MNXR103233.
- 1,2-Diacyl-sn-glycerol (dihexadec-9-enoyl, n-C16:1) + ATP → ADP + H+ + 1,2-dihexadec-9-enoyl-sn-glycerol 3-phosphate in the cytosol. Diacylglycerol kinase (n-C16:1), no gene assigned. MetaNetX MNXR97097.
- Dihydroxyacetone phosphate + H+ + NADH ⇌ Glycerol 3-phosphate + NAD+ in the cytosol. Glycerol 3 phosphate dehydrogenase  NAD (EC 1.1.1.8, 1.1.1.94), encoded by k141_267_57. Rhea 11092, 11093; KEGG R00842; MetaNetX MNXR99876.
- Dodecanoyl-ACP (n-C12:0ACP) + Glycerol 3-phosphate → 1-dodecanoyl-sn-glycerol 3-phosphate + Acyl carrier protein in the cytosol. Glycerol-3-phosphate acyltransferase (C12:0) (EC 2.3.1.15), encoded by k141_317_2 or k141_348_13. MetaNetX MNXR99854.
- Glycerol 3-phosphate + Cis-tetradec-7-enoyl-[acyl-carrier protein] (n-C14:1) → 1-tetradec-7-enoyl-sn-glycerol 3-phosphate + Acyl carrier protein in the cytosol. Glycerol-3-phosphate acyltransferase (C14:1) (EC 2.3.1.15), encoded by k141_317_2. MetaNetX MNXR99856.
- Glycerol 3-phosphate + Cis-hexadec-9-enoyl-[acyl-carrier protein] (n-C16:1) → 1-hexadec-9-enoyl-sn-glycerol 3-phosphate + Acyl carrier protein in the cytosol. Glycerol-3-phosphate acyltransferase (C16:1) (EC 2.3.1.15), encoded by k141_317_2 or k141_348_13. MetaNetX MNXR99859.
- CDP-1,2-ditetradecanoylglycerol + Glycerol 3-phosphate → CMP + H+ + Phosphatidylglycerophosphate (ditetradecanoyl, n-C14:0) in the cytosol. Phosphatidylglycerol synthase (n-C14:0), encoded by k141_293_33. MetaNetX MNXR102590.
- H2O + Phosphatidylglycerophosphate (ditetradecanoyl, n-C14:0) → Phosphatidylglycerol (ditetradecanoyl, n-C14:0) + Phosphate in the cytosol. Phosphatidylglycerol phosphate phosphatase (n-C14:0), encoded by k141_115_33. MetaNetX MNXR102561.
- CDP-1,2-dihexadecanoylglycerol + Glycerol 3-phosphate → CMP + H+ + Phosphatidylglycerophosphate (dihexadecanoyl, n-C16:0) in the cytosol. Phosphatidylglycerol synthase (n-C16:0) (EC 2.7.8.5), encoded by k141_293_33 or k141_431_59. MetaNetX MNXR102592.
- H2O + Phosphatidylglycerophosphate (dihexadecanoyl, n-C16:0) → Phosphatidylglycerol (dihexadecanoyl, n-C16:0) + Phosphate in the cytosol. Phosphatidylglycerol phosphate phosphatase (n-C16:0) (EC 3.1.3.27), encoded by k141_115_33. MetaNetX MNXR102563.
- 2 Phosphatidylglycerol (dihexadecanoyl, n-C16:0) ⇌ Cardiolipin (tetrahexadecanoyl, n-C16:0) + Glycerol in the cytosol. Cardiolipin synthase (n-C16:0), encoded by k141_293_43. MetaNetX MNXR96784.
- CDP-1,2-dihexadecanoylglycerol + Phosphatidylglycerol (dihexadecanoyl, n-C16:0) ⇌ Cardiolipin (tetrahexadecanoyl, n-C16:0) + CMP + H+ in the cytosol. CLS, no gene assigned.
- CDP-1,2-dioctadecanoylglycerol + Glycerol 3-phosphate → CMP + H+ + Phosphatidylglycerophosphate (dioctadecanoyl, n-C18:0) in the cytosol. Phosphatidylglycerol synthase (n-C18:0) (EC 2.7.8.5), encoded by k141_293_33. MetaNetX MNXR102595.
- H2O + Phosphatidylglycerophosphate (dioctadecanoyl, n-C18:0) → Phosphatidylglycerol (dioctadecanoyl, n-C18:0) + Phosphate in the cytosol. Phosphatidylglycerol phosphate phosphatase (n-C18:0) (EC 3.1.3.27), encoded by k141_115_33. MetaNetX MNXR102566.
- CDP-1,2-dioctadec-11-enoylglycerol + Glycerol 3-phosphate → CMP + H+ + Phosphatidylglycerophosphate (dioctadec-11-enoyl, n-C18:1) in the cytosol. Phosphatidylglycerol synthase (n-C18:1) (EC 2.7.8.5), encoded by k141_293_33. MetaNetX MNXR102596.
- H2O + Phosphatidylglycerophosphate (dioctadec-11-enoyl, n-C18:1) → Phosphatidylglycerol (dioctadec-11-enoyl, n-C18:1) + Phosphate in the cytosol. Phosphatidylglycerol phosphate phosphatase (n-C18:1) (EC 3.1.3.27), encoded by k141_115_33. MetaNetX MNXR102567.
- Sn-Glycero-3-phosphocholine + H2O → Choline + Glycerol 3-phosphate + H+ in the cytosol. Glycerophosphodiester phosphodiesterase (Glycerophosphocholine) (EC 3.1.4.2, 3.1.4.46), encoded by k141_202_15. Rhea 16061, 16062; KEGG R01030; MetaNetX MNXR100410.
- Glycerophosphoserine + H2O → Glycerol 3-phosphate + H+ + L-Serine in the cytosol. Glycerophosphodiester phosphodiesterase (Glycerophosphoserine) (EC 3.1.4.46), encoded by k141_202_15. Rhea 29875, 29876; MetaNetX MNXR100412.
- Glycerophosphoglycerol + H2O → Glycerol 3-phosphate + Glycerol + H+ in the cytosol. Glycerophosphodiester phosphodiesterase (Glycerophosphoglycerol) (EC 3.1.4.46), encoded by k141_202_15. MetaNetX MNXR100413.
- Sn-Glycero-3-phospho-1-inositol + H2O → Glycerol 3-phosphate + H+ + Myo-Inositol in the cytosol. Glycerophosphodiester phosphodiesterase (Glycerophosphoinositol) (EC 3.1.4.44), encoded by k141_202_15. Rhea 16501, 16502; KEGG R01193; MetaNetX MNXR100414.
- 2-dodecanoyl-sn-glycerol 3-phosphate + H2O → Dodecanoate (n-C12:0) + Glycerol 3-phosphate + 2 H+ in the cytosol. Lysophospholipase L2 (2-acylglycerophosphotidate, n-C12:0) (EC 3.1.1.5), no gene assigned. MetaNetX MNXR101162.
- 2-hexadec-9-enoyl-sn-glycerol 3-phosphate + H2O → Glycerol 3-phosphate + 2 H+ + Hexadecenoate (n-C16:1) in the cytosol. Lysophospholipase L2 (2-acylglycerophosphotidate, n-C16:1), no gene assigned. MetaNetX MNXR101166.
- 2-Acyl-sn-glycero-3-phosphoglycerol (n-C16:1) + ATP + Hexadecenoate (n-C16:1) → AMP + Phosphatidylglycerol (dihexadec-9-enoyl, n-C16:1) + Diphosphate in the cytosol. 2-acyl-glycerophospho-glycerol acyltransferase (n-C16:1), encoded by k141_31_8. MetaNetX MNXR94775.
- 2-Acyl-sn-glycero-3-phosphoethanolamine (n-C12:0) + H2O → Dodecanoate (n-C12:0) + Sn-Glycero-3-phosphoethanolamine + H+ in the cytosol. Lysophospholipase L2 (2-acylglycerophosphoethanolamine, n-C12:0), no gene assigned. MetaNetX MNXR101183.
- Sn-Glycero-3-phosphoethanolamine + H2O → Ethanolamine + Glycerol 3-phosphate + H+ in the cytosol. Glycerophosphodiester phosphodiesterase (Glycerophosphoethanolamine) (EC 3.1.4.2, 3.1.4.46), encoded by k141_202_15. Rhea 29319, 29320; KEGG R01470; MetaNetX MNXR100411.
- 2-Acyl-sn-glycero-3-phosphoethanolamine (n-C14:1) + H2O → Sn-Glycero-3-phosphoethanolamine + H+ + Tetradecenoate (n-C14:1) in the cytosol. Lysophospholipase L2 (2-acylglycerophosphoethanolamine, n-C14:1), no gene assigned. MetaNetX MNXR101185.
- 2-Acyl-sn-glycero-3-phosphoethanolamine (n-C14:1) + ATP + Tetradecenoate (n-C14:1) → AMP + Phosphatidylethanolamine (ditetradec-7-enoyl, n-C14:1) + Diphosphate in the cytosol. 2-acyl-glycerophospho-ethanolamine acyltransferase (n-C14:1), encoded by k141_31_8. MetaNetX MNXR94759.
- 2-Acyl-sn-glycero-3-phosphoethanolamine (n-C16:1) + H2O → Sn-Glycero-3-phosphoethanolamine + H+ + Hexadecenoate (n-C16:1) in the cytosol. Lysophospholipase L2 (2-acylglycerophosphoethanolamine, n-C16:1), no gene assigned. MetaNetX MNXR101187.
- H2O + Phosphatidylglycerophosphate (didodecanoyl, n-C12:0) → Phosphatidylglycerol (didodecanoyl, n-C12:0) + Phosphate in the periplasm. Phosphatidylglycerol phosphate phosphatase (periplasm, n-C14:0) (EC 3.1.3.27), encoded by k141_115_33. MetaNetX MNXR102560.
- 2 Phosphatidylglycerol (didodecanoyl, n-C12:0) ⇌ Cardiolipin (tetradodecanoyl, n-C12:0) + Glycerol in the periplasm. Cardiolipin synthase (periplasmic, n-C12:0), encoded by k141_293_43 or k141_431_55. MetaNetX MNXR96781.
- Cardiolipin (tetradodecanoyl, n-C12:0) + H2O → H+ + 1,2-didodecanoyl-sn-glycerol 3-phosphate + Phosphatidylglycerol (didodecanoyl, n-C12:0) in the periplasm. Cardiolipin hydrolase (periplasm, n-C12:0), no gene assigned. MetaNetX MNXR96774.
- H2O + 1,2-didodecanoyl-sn-glycerol 3-phosphate → 2-dodecanoyl-sn-glycerol 3-phosphate + Dodecanoate (n-C12:0) in the periplasm. Phospholipase A1 (phosphatidate, n-C12:0) (periplasm) (EC 3.1.1.32), no gene assigned. MetaNetX MNXR102967.
- H2O + 1,2-didodecanoyl-sn-glycerol 3-phosphate → 1-dodecanoyl-sn-glycerol 3-phosphate + Dodecanoate (n-C12:0) + H+ in the periplasm. Phospholipase A2 (phosphatidate, n-C12:0) (periplasm) (EC 3.1.1.4), no gene assigned. MetaNetX MNXR102989.
- 1-dodecanoyl-sn-glycerol 3-phosphate + H2O → Dodecanoate (n-C12:0) + Glycerol 3-phosphate + H+ in the periplasm. Lysophospholipase L1 (2-acylglycerophosphotidate, n-C12:0) (periplasm) (EC 3.1.1.5), no gene assigned. MetaNetX MNXR101141.
- 2 Phosphatidylglycerol (ditetradecanoyl, n-C14:0) ⇌ Cardiolipin (tetratetradecanoyl, n-C14:0) + Glycerol in the periplasm. Cardiolipin synthase (periplasmic, n-C14:0), encoded by k141_293_43 or k141_431_55. MetaNetX MNXR96782.
- Cardiolipin (tetratetradecanoyl, n-C14:0) + H2O → H+ + 1,2-ditetradecanoyl-sn-glycerol 3-phosphate + Phosphatidylglycerol (ditetradecanoyl, n-C14:0) in the periplasm. Cardiolipin hydrolase (periplasm, n-C14:0), no gene assigned. MetaNetX MNXR96775.
- H2O + 1,2-ditetradecanoyl-sn-glycerol 3-phosphate → 1,2-Diacyl-sn-glycerol (ditetradecanoyl, n-C14:0) + Phosphate in the periplasm. Phosphatidate phosphatase (periplasmic, n-C14:0), encoded by k141_115_33. MetaNetX MNXR102348.
- 2 Phosphatidylglycerol (ditetradec-7-enoyl, n-C14:1) ⇌ Cardiolipin (tetratetradec-7-enoyl, n-C14:1) + Glycerol in the periplasm. Cardiolipin synthase (periplasmic, n-C14:1), encoded by k141_293_43 or k141_431_55. MetaNetX MNXR96783.
- Cardiolipin (tetratetradec-7-enoyl, n-C14:1) + H2O → H+ + 1,2-ditetradec-7-enoyl-sn-glycerol 3-phosphate + Phosphatidylglycerol (ditetradec-7-enoyl, n-C14:1) in the periplasm. Cardiolipin hydrolase (periplasm, n-C14:1), no gene assigned. MetaNetX MNXR96776.
- H2O + 1,2-ditetradec-7-enoyl-sn-glycerol 3-phosphate → 1,2-Diacyl-sn-glycerol (ditetradec-7-enoyl, n-C14:1) + Phosphate in the periplasm. Phosphatidate phosphatase (periplasmic, n-C14:1), encoded by k141_115_33. MetaNetX MNXR102349.
- 2 Phosphatidylglycerol (dihexadecanoyl, n-C16:0) ⇌ Cardiolipin (tetrahexadecanoyl, n-C16:0) + Glycerol in the periplasm. Cardiolipin synthase (periplasmic, n-C16:0), encoded by k141_293_43 or k141_431_55. MetaNetX MNXR96784.
- Cardiolipin (tetrahexadecanoyl, n-C16:0) + H2O → H+ + 1,2-dihexadecanoyl-sn-glycerol 3-phosphate + Phosphatidylglycerol (dihexadecanoyl, n-C16:0) in the periplasm. Cardiolipin hydrolase (periplasm, n-C16:0), no gene assigned. MetaNetX MNXR96777.
- H2O + 1,2-dihexadecanoyl-sn-glycerol 3-phosphate → 1,2-Diacyl-sn-glycerol (dihexadecanoyl, n-C16:0) + Phosphate in the periplasm. Phosphatidate phosphatase (periplasmic, n-C16:0) (EC 3.1.3.4), encoded by k141_115_33. MetaNetX MNXR102350.
- 2 Phosphatidylglycerol (dihexadec-9-enoyl, n-C16:1) ⇌ Cardiolipin (tetrahexadec-9-enoyl, n-C16:1) + Glycerol in the periplasm. Cardiolipin synthase (periplasmic, n-C16:1), encoded by k141_293_43 or k141_431_55. MetaNetX MNXR96786.
- Cardiolipin (tetrahexadec-9-enoyl, n-C16:1) + H2O → H+ + 1,2-dihexadec-9-enoyl-sn-glycerol 3-phosphate + Phosphatidylglycerol (dihexadec-9-enoyl, n-C16:1) in the periplasm. Cardiolipin hydrolase (periplasm, n-C16:1), no gene assigned. MetaNetX MNXR96778.
- H2O + 1,2-dihexadec-9-enoyl-sn-glycerol 3-phosphate → 1,2-Diacyl-sn-glycerol (dihexadec-9-enoyl, n-C16:1) + Phosphate in the periplasm. Phosphatidate phosphatase (periplasmic, n-C16:1), encoded by k141_115_33. MetaNetX MNXR102353.
- H2O + 1,2-dihexadec-9-enoyl-sn-glycerol 3-phosphate → 2-hexadec-9-enoyl-sn-glycerol 3-phosphate + Hexadecenoate (n-C16:1) in the periplasm. Phospholipase A1 (phosphatidate, n-C16:1) (periplasm), no gene assigned. MetaNetX MNXR102971.
- H2O + 1,2-dihexadec-9-enoyl-sn-glycerol 3-phosphate → 1-hexadec-9-enoyl-sn-glycerol 3-phosphate + H+ + Hexadecenoate (n-C16:1) in the periplasm. Phospholipase A2 (phosphatidate, n-C16:1) (periplasm), no gene assigned. MetaNetX MNXR102993.
- 1-hexadec-9-enoyl-sn-glycerol 3-phosphate + H2O → Glycerol 3-phosphate + H+ + Hexadecenoate (n-C16:1) in the periplasm. Lysophospholipase L1 (2-acylglycerophosphotidate, n-C16:1) (periplasm), no gene assigned. MetaNetX MNXR101145.
- H2O + Phosphatidylglycerol (dihexadec-9-enoyl, n-C16:1) → 2-Acyl-sn-glycero-3-phosphoglycerol (n-C16:1) + H+ + Hexadecenoate (n-C16:1) in the periplasm. Phospholipase A1 (phosphatidylglycerol, n-C16:1) (periplasm), no gene assigned. MetaNetX MNXR102985.
- 2 Phosphatidylglycerol (dioctadecanoyl, n-C18:0) ⇌ Cardiolipin (tetraoctadecanoyl, n-C18:0) + Glycerol in the periplasm. Cardiolipin synthase (periplasmic, n-C18:0), encoded by k141_293_43 or k141_431_55. MetaNetX MNXR96787.
- Cardiolipin (tetraoctadecanoyl, n-C18:0) + H2O → H+ + 1,2-dioctadecanoyl-sn-glycerol 3-phosphate + Phosphatidylglycerol (dioctadecanoyl, n-C18:0) in the periplasm. Cardiolipin hydrolase (periplasm, n-C18:0), no gene assigned. MetaNetX MNXR96779.
- H2O + 1,2-dioctadecanoyl-sn-glycerol 3-phosphate → 1,2-Diacyl-sn-glycerol (dioctadecanoyl, n-C18:0) + Phosphate in the periplasm. Phosphatidate phosphatase (periplasmic, n-C18:0), encoded by k141_115_33. MetaNetX MNXR102354.
- 2 Phosphatidylglycerol (dioctadec-11-enoyl, n-C18:1) ⇌ Cardiolipin (tetraoctadec-11-enoyl, n-C18:1) + Glycerol in the periplasm. Cardiolipin synthase (periplasmic, n-C18:1), encoded by k141_293_43 or k141_431_55. MetaNetX MNXR96788.
- Cardiolipin (tetraoctadec-11-enoyl, n-C18:1) + H2O → H+ + 1,2-dioctadec-11-enoyl-sn-glycerol 3-phosphate + Phosphatidylglycerol (dioctadec-11-enoyl, n-C18:1) in the periplasm. Cardiolipin hydrolase (periplasm, n-C18:1), no gene assigned. MetaNetX MNXR96780.
- H2O + 1,2-dioctadec-11-enoyl-sn-glycerol 3-phosphate → 1,2-Diacyl-sn-glycerol (dioctadec-11-enoyl, n-C18:1) + Phosphate in the periplasm. Phosphatidate phosphatase (periplasmic, n-C18:1), encoded by k141_115_33. MetaNetX MNXR102356.
- H2O + Phosphatidylglycerophosphate (ditetradecanoyl, n-C14:0) → Phosphatidylglycerol (ditetradecanoyl, n-C14:0) + Phosphate in the periplasm. Phosphatidylglycerol phosphate phosphatase (periplasm, n-C14:0), encoded by k141_115_33. MetaNetX MNXR102561.
- H2O + Phosphatidylglycerophosphate (ditetradec-7-enoyl, n-C14:1) → Phosphatidylglycerol (ditetradec-7-enoyl, n-C14:1) + Phosphate in the periplasm. Phosphatidylglycerol phosphate phosphatase (periplasm, n-C14:1), encoded by k141_115_33. MetaNetX MNXR102562.
- H2O + Phosphatidylglycerophosphate (dihexadecanoyl, n-C16:0) → Phosphatidylglycerol (dihexadecanoyl, n-C16:0) + Phosphate in the periplasm. Phosphatidylglycerol phosphate phosphatase (periplasm, n-C16:0) (EC 3.1.3.27), encoded by k141_115_33. MetaNetX MNXR102563.
- H2O + Phosphatidylglycerophosphate (dihexadec-9-enoyl, n-C16:1) → Phosphatidylglycerol (dihexadec-9-enoyl, n-C16:1) + Phosphate in the periplasm. Phosphatidylglycerol phosphate phosphatase (periplasm, n-C16:1) (EC 3.1.3.27), encoded by k141_115_33. MetaNetX MNXR102565.
- H2O + Phosphatidylglycerophosphate (dioctadecanoyl, n-C18:0) → Phosphatidylglycerol (dioctadecanoyl, n-C18:0) + Phosphate in the periplasm. Phosphatidylglycerol phosphate phosphatase (periplasm, n-C18:0) (EC 3.1.3.27), encoded by k141_115_33. MetaNetX MNXR102566.
- H2O + Phosphatidylglycerophosphate (dioctadec-11-enoyl, n-C18:1) → Phosphatidylglycerol (dioctadec-11-enoyl, n-C18:1) + Phosphate in the periplasm. Phosphatidylglycerol phosphate phosphatase (periplasm, n-C18:1) (EC 3.1.3.27), encoded by k141_115_33. MetaNetX MNXR102567.
- H2O + Phosphatidylethanolamine (didodecanoyl, n-C12:0) → 2-Acyl-sn-glycero-3-phosphoethanolamine (n-C12:0) + Dodecanoate (n-C12:0) + H+ in the periplasm. Phospholipase A1 (phosphatidylethanolamine, n-C12:0) (periplasm), no gene assigned. MetaNetX MNXR102974.
- H2O + Phosphatidylethanolamine (ditetradecanoyl, n-C14:0) → 2-Acyl-sn-glycero-3-phosphoethanolamine (n-C14:0) + H+ + Tetradecanoate (n-C14:0) in the periplasm. Phospholipase A1 (phosphatidylethanolamine, n-C14:0) (periplasm), no gene assigned. MetaNetX MNXR102975.
- H2O + Phosphatidylethanolamine (ditetradec-7-enoyl, n-C14:1) → 2-Acyl-sn-glycero-3-phosphoethanolamine (n-C14:1) + H+ + Tetradecenoate (n-C14:1) in the periplasm. Phospholipase A1 (phosphatidylethanolamine, n-C14:1) (periplasm), no gene assigned. MetaNetX MNXR102976.
- H2O + Phosphatidylethanolamine (dihexadecanoyl, n-C16:0) → 2-Acyl-sn-glycero-3-phosphoethanolamine (n-C16:0) + H+ + Hexadecanoate (n-C16:0) in the periplasm. Phospholipase A1 (phosphatidylethanolamine, n-C16:0) (periplasm) (EC 3.1.1.32), no gene assigned. MetaNetX MNXR102977.
- H2O + Phosphatidylethanolamine (dihexadec-9enoyl, n-C16:1) → 2-Acyl-sn-glycero-3-phosphoethanolamine (n-C16:1) + H+ + Hexadecenoate (n-C16:1) in the periplasm. Phospholipase A1 (phosphatidylethanolamine, n-C16:1) (periplasm), no gene assigned. MetaNetX MNXR102978.
- H2O + Phosphatidylethanolamine (dioctadecanoyl, n-C18:0) → 2-Acyl-sn-glycero-3-phosphoethanolamine (n-C18:0) + H+ + Octadecanoate (n-C18:0) in the periplasm. Phospholipase A1 (phosphatidylethanolamine, n-C18:0) (periplasm) (EC 3.1.1.32), no gene assigned. MetaNetX MNXR102979.
- H2O + Phosphatidylethanolamine (dioctadec-11-enoyl, n-C18:1) → 2-Acyl-sn-glycero-3-phosphoethanolamine (n-C18:1) + H+ + Octadecenoate (n-C18:1) in the periplasm. Phospholipase A1 (phosphatidylethanolamine, n-C18:1) (periplasm), no gene assigned. MetaNetX MNXR102980.
- 5 H+ + 3 NADH + Sulfite → 3 H2O + Hydrogen sulfide + 3 NAD+ in the cytosol. Sulfite reductase, encoded by k141_153_2 and k141_153_3 and k141_153_4. KEGG R10146; MetaNetX MNXR104457.
- 1,2-Diacyl-sn-glycerol (ditetradecanoyl, n-C14:0) + ATP → ADP + H+ + 1,2-ditetradecanoyl-sn-glycerol 3-phosphate in the cytosol. Diacylglycerol kinase (n-C14:0), no gene assigned. MetaNetX MNXR97092.
- CTP + H+ + 1,2-ditetradecanoyl-sn-glycerol 3-phosphate → CDP-1,2-ditetradecanoylglycerol + Diphosphate in the cytosol. CDP-diacylglycerol synthetase (n-C14:0) (EC 2.7.7.41), encoded by k141_275_19 or k141_429_25. MetaNetX MNXR97155.
- H2O + 1,2-ditetradecanoyl-sn-glycerol 3-phosphate → 1,2-Diacyl-sn-glycerol (ditetradecanoyl, n-C14:0) + Phosphate in the cytosol. Phosphatidate phosphatase (n-C14:0), encoded by k141_115_33. MetaNetX MNXR102348.
- 1,2-Diacyl-sn-glycerol (dihexadecanoyl, n-C16:0) + ATP → ADP + H+ + 1,2-dihexadecanoyl-sn-glycerol 3-phosphate in the cytosol. Diacylglycerol kinase (n-C16:0) (EC 2.7.1.107), no gene assigned. MetaNetX MNXR97094.
- CTP + H+ + 1,2-dihexadecanoyl-sn-glycerol 3-phosphate → CDP-1,2-dihexadecanoylglycerol + Diphosphate in the cytosol. CDP-diacylglycerol synthetase (n-C16:0) (EC 2.7.7.41), encoded by k141_275_19 or k141_429_25. MetaNetX MNXR97157.
- H2O + 1,2-dihexadecanoyl-sn-glycerol 3-phosphate → 1,2-Diacyl-sn-glycerol (dihexadecanoyl, n-C16:0) + Phosphate in the cytosol. Phosphatidate phosphatase (n-C16:0) (EC 3.1.3.4), encoded by k141_115_33. MetaNetX MNXR102350.
- 1,2-Diacyl-sn-glycerol (dioctadecanoyl, n-C18:0) + ATP → ADP + H+ + 1,2-dioctadecanoyl-sn-glycerol 3-phosphate in the cytosol. Diacylglycerol kinase (n-C18:0), no gene assigned. MetaNetX MNXR97098.
- CTP + H+ + 1,2-dioctadecanoyl-sn-glycerol 3-phosphate → CDP-1,2-dioctadecanoylglycerol + Diphosphate in the cytosol. CDP-diacylglycerol synthetase (n-C18:0) (EC 2.7.7.41), encoded by k141_275_19 or k141_429_25. MetaNetX MNXR97160.
- H2O + 1,2-dioctadecanoyl-sn-glycerol 3-phosphate → 1,2-Diacyl-sn-glycerol (dioctadecanoyl, n-C18:0) + Phosphate in the cytosol. Phosphatidate phosphatase (n-C18:0), encoded by k141_115_33. MetaNetX MNXR102354.
- 1,2-Diacyl-sn-glycerol (dioctadec-11-enoyl, n-C18:1) + ATP → ADP + H+ + 1,2-dioctadec-11-enoyl-sn-glycerol 3-phosphate in the cytosol. Diacylglycerol kinase (n-C18:1), no gene assigned. MetaNetX MNXR97100.
- CTP + H+ + 1,2-dioctadec-11-enoyl-sn-glycerol 3-phosphate → CDP-1,2-dioctadec-11-enoylglycerol + Diphosphate in the cytosol. CDP-diacylglycerol synthetase (n-C18:1) (EC 2.7.7.41), encoded by k141_275_19 or k141_429_25. MetaNetX MNXR97161.
- H2O + 1,2-dioctadec-11-enoyl-sn-glycerol 3-phosphate → 1,2-Diacyl-sn-glycerol (dioctadec-11-enoyl, n-C18:1) + Phosphate in the cytosol. Phosphatidate phosphatase (n-C18:1), encoded by k141_115_33. MetaNetX MNXR102356.

Genes: k141_31_8, k141_317_2, k141_348_13, k141_95_26, k141_267_58, k141_293_43, k141_431_55, k141_275_19, k141_429_25, k141_267_57, k141_202_15, k141_115_33, k141_293_33, k141_431_59, k141_420_13, k141_420_14, k141_153_2, k141_153_3, k141_153_4

Subsystem: Glycerophospholipid metabolism